One subsystem of Gut microbiome atlas model msp_0593, a genome-scale metabolic model of Bacteroidales bacterium CIM:MAG 858 (metagenomic species pangenome msp_0593): 4 reactions.
The model file names no subsystems; reactions are grouped by the subsystem or pathway that their identifiers have in BiGG, VMH, KEGG or MetaCyc, so a group may be only a fragment of its pathway.

1. Formate:NADP+ oxidoreductase, EC 1.2.1.43
   NADP + Formate => NADPH + CO2  (cytosol)

2. ATP:D-fructose-6-phosphate 1-phosphotransferase, EC 2.7.1.11
   ATP + D-fructose-6-phosphate => ADP + D-fructose-1,6-bisphosphate  (cytosol)

3. D-Fructose-1,6-bisphosphate 1-phosphohydrolase, EC 3.1.3.11
   H2O + D-fructose-1,6-bisphosphate => Phosphate + H+ + D-fructose-6-phosphate  (cytosol)

4. D-Fructose-1,6-bisphosphate D-glyceraldehyde-3-phosphate-lyase, EC 4.1.2.13
   D-fructose-1,6-bisphosphate <=> Glycerone-phosphate + Glyceraldehyde3-phosphate  (cytosol)

Subsystem: Methane metabolism